# Fatty acid metabolism - Enterobacter sp. SES19
KEGG pathway ente01212
Organism: Enterobacter sp. SES19 (Prokaryotes > Bacteria > Enterobacteria > Enterobacter)
The steps and any description are KEGG's general ones. This genome's genes are matched to them by orthology.
Only part of this genome's gene assignments is listed here.
Class: Pathway map

Fatty acid biosynthesis, elongation (module M00083, complete in this genome):
1. Acetyl-[acyl-carrier protein] + Malonyl-[acyl-carrier protein] => Acetoacetyl-[acp]. Acetyl-[acyl-carrier protein] + Malonyl-[acyl-carrier protein] <=> Acetoacetyl-[acp] + CO2 + Acyl-carrier protein (R04355, EC 2.3.1.179, 2.3.1.41). Catalysed by 3-oxoacyl-[acyl-carrier-protein] synthase I: GXP72_21415; 3-oxoacyl-[acyl-carrier-protein] synthase II: GXP72_21430.
2. Acetoacetyl-[acp] => (3R)-3-Hydroxybutanoyl-[acyl-carrier protein]. (3R)-3-Hydroxybutanoyl-[acyl-carrier protein] + NADP+ <=> Acetoacetyl-[acp] + NADPH + H+ (R04533, EC 1.1.1.100). Catalysed by 3-oxoacyl-[acyl-carrier protein] reductase: fabG (GXP72_08725).
3. (3R)-3-Hydroxybutanoyl-[acyl-carrier protein] => But-2-enoyl-[acyl-carrier protein]. (3R)-3-Hydroxybutanoyl-[acyl-carrier protein] <=> But-2-enoyl-[acyl-carrier protein] + H2O (R04428, EC 4.2.1.59). Catalysed by 3-hydroxyacyl-[acyl-carrier protein] dehydratase / trans-2-decenoyl-[acyl-carrier protein] isomerase: fabA (GXP72_07755); 3-hydroxyacyl-[acyl-carrier-protein] dehydratase: fabZ (GXP72_04140).
4. But-2-enoyl-[acyl-carrier protein] => Butyryl-[acp]. Butyryl-[acp] + NAD+ <=> But-2-enoyl-[acyl-carrier protein] + NADH + H+ (R04429, EC 1.3.1.9). Catalysed by enoyl-[acyl-carrier protein] reductase I: fabI (GXP72_12920). Alternatively: Butyryl-[acp] + NADP+ <=> But-2-enoyl-[acyl-carrier protein] + NADPH + H+ (R04430, EC 1.3.1.10). Catalysed by enoyl-[acyl-carrier protein] reductase I: fabI.
5. Butyryl-[acp] + Malonyl-[acyl-carrier protein] => 3-Oxohexanoyl-[acp]. Butyryl-[acp] + Malonyl-[acyl-carrier protein] <=> 3-Oxohexanoyl-[acp] + CO2 + Acyl-carrier protein (R04952, EC 2.3.1.179, 2.3.1.41). Catalysed by 3-oxoacyl-[acyl-carrier-protein] synthase I: GXP72_21415; 3-oxoacyl-[acyl-carrier-protein] synthase II: GXP72_21430.
6. 3-Oxohexanoyl-[acp] => (3R)-3-Hydroxyhexanoyl-[acyl-carrier protein]. (3R)-3-Hydroxyhexanoyl-[acyl-carrier protein] + NADP+ <=> 3-Oxohexanoyl-[acp] + NADPH + H+ (R04953, EC 1.1.1.100). Catalysed by 3-oxoacyl-[acyl-carrier protein] reductase: fabG.
7. (3R)-3-Hydroxyhexanoyl-[acyl-carrier protein] => trans-Hex-2-enoyl-[acp]. (3R)-3-Hydroxyhexanoyl-[acyl-carrier protein] <=> trans-Hex-2-enoyl-[acp] + H2O (R04954, EC 4.2.1.59). Catalysed by 3-hydroxyacyl-[acyl-carrier protein] dehydratase / trans-2-decenoyl-[acyl-carrier protein] isomerase: fabA; 3-hydroxyacyl-[acyl-carrier-protein] dehydratase: fabZ.
8. trans-Hex-2-enoyl-[acp] => Hexanoyl-[acp]. Hexanoyl-[acp] + NAD+ <=> trans-Hex-2-enoyl-[acp] + NADH + H+ (R04955, EC 1.3.1.9). Catalysed by enoyl-[acyl-carrier protein] reductase I: fabI. Alternatively: Hexanoyl-[acp] + NADP+ <=> trans-Hex-2-enoyl-[acp] + NADPH + H+ (R04956, EC 1.3.1.10). Catalysed by enoyl-[acyl-carrier protein] reductase I: fabI.
9. Hexanoyl-[acp] + Malonyl-[acyl-carrier protein] => 3-Oxooctanoyl-[acp]. Hexanoyl-[acp] + Malonyl-[acyl-carrier protein] <=> 3-Oxooctanoyl-[acp] + CO2 + Acyl-carrier protein (R04957, EC 2.3.1.179, 2.3.1.41). Catalysed by 3-oxoacyl-[acyl-carrier-protein] synthase I: GXP72_21415; 3-oxoacyl-[acyl-carrier-protein] synthase II: GXP72_21430.
10. 3-Oxooctanoyl-[acp] => (3R)-3-Hydroxyoctanoyl-[acyl-carrier protein]. (3R)-3-Hydroxyoctanoyl-[acyl-carrier protein] + NADP+ <=> 3-Oxooctanoyl-[acp] + NADPH + H+ (R04536, EC 1.1.1.100). Catalysed by 3-oxoacyl-[acyl-carrier protein] reductase: fabG.
11. (3R)-3-Hydroxyoctanoyl-[acyl-carrier protein] => trans-Oct-2-enoyl-[acp]. (3R)-3-Hydroxyoctanoyl-[acyl-carrier protein] <=> trans-Oct-2-enoyl-[acp] + H2O (R04537, EC 4.2.1.59). Catalysed by 3-hydroxyacyl-[acyl-carrier protein] dehydratase / trans-2-decenoyl-[acyl-carrier protein] isomerase: fabA; 3-hydroxyacyl-[acyl-carrier-protein] dehydratase: fabZ.
12. trans-Oct-2-enoyl-[acp] => Octanoyl-[acp]. Octanoyl-[acp] + NAD+ <=> trans-Oct-2-enoyl-[acp] + NADH + H+ (R04958, EC 1.3.1.9). Catalysed by enoyl-[acyl-carrier protein] reductase I: fabI. Alternatively: Octanoyl-[acp] + NADP+ <=> trans-Oct-2-enoyl-[acp] + NADPH + H+ (R04959, EC 1.3.1.10). Catalysed by enoyl-[acyl-carrier protein] reductase I: fabI.
13. Octanoyl-[acp] + Malonyl-[acyl-carrier protein] => 3-Oxodecanoyl-[acp]. Octanoyl-[acp] + Malonyl-[acyl-carrier protein] <=> 3-Oxodecanoyl-[acp] + CO2 + Acyl-carrier protein (R04960, EC 2.3.1.179, 2.3.1.41). Catalysed by 3-oxoacyl-[acyl-carrier-protein] synthase I: GXP72_21415; 3-oxoacyl-[acyl-carrier-protein] synthase II: GXP72_21430.
14. 3-Oxodecanoyl-[acp] => (3R)-3-Hydroxydecanoyl-[acyl-carrier protein]. (3R)-3-Hydroxydecanoyl-[acyl-carrier protein] + NADP+ <=> 3-Oxodecanoyl-[acp] + NADPH (R04534, EC 1.1.1.100). Catalysed by 3-oxoacyl-[acyl-carrier protein] reductase: fabG.
15. (3R)-3-Hydroxydecanoyl-[acyl-carrier protein] => trans-Dec-2-enoyl-[acp]. (3R)-3-Hydroxydecanoyl-[acyl-carrier protein] <=> trans-Dec-2-enoyl-[acp] + H2O (R04535, EC 4.2.1.59). Catalysed by 3-hydroxyacyl-[acyl-carrier protein] dehydratase / trans-2-decenoyl-[acyl-carrier protein] isomerase: fabA; 3-hydroxyacyl-[acyl-carrier-protein] dehydratase: fabZ.
16. trans-Dec-2-enoyl-[acp] => Decanoyl-[acp]. Decanoyl-[acp] + NAD+ <=> trans-Dec-2-enoyl-[acp] + NADH + H+ (R04961, EC 1.3.1.9). Catalysed by enoyl-[acyl-carrier protein] reductase I: fabI. Alternatively: Decanoyl-[acp] + NADP+ <=> trans-Dec-2-enoyl-[acp] + NADPH + H+ (R04962, EC 1.3.1.10). Catalysed by enoyl-[acyl-carrier protein] reductase I: fabI.
17. Decanoyl-[acp] + Malonyl-[acyl-carrier protein] => 3-Oxododecanoyl-[acp]. Decanoyl-[acp] + Malonyl-[acyl-carrier protein] <=> 3-Oxododecanoyl-[acp] + CO2 + Acyl-carrier protein (R04963, EC 2.3.1.179, 2.3.1.41). Catalysed by 3-oxoacyl-[acyl-carrier-protein] synthase I: GXP72_21415; 3-oxoacyl-[acyl-carrier-protein] synthase II: GXP72_21430.
18. 3-Oxododecanoyl-[acp] => (3R)-3-Hydroxydodecanoyl-[acyl-carrier protein]. (3R)-3-Hydroxydodecanoyl-[acyl-carrier protein] + NADP+ <=> 3-Oxododecanoyl-[acp] + NADPH + H+ (R04964, EC 1.1.1.100). Catalysed by 3-oxoacyl-[acyl-carrier protein] reductase: fabG.
19. (3R)-3-Hydroxydodecanoyl-[acyl-carrier protein] => trans-Dodec-2-enoyl-[acp]. (3R)-3-Hydroxydodecanoyl-[acyl-carrier protein] <=> trans-Dodec-2-enoyl-[acp] + H2O (R04965, EC 4.2.1.59). Catalysed by 3-hydroxyacyl-[acyl-carrier protein] dehydratase / trans-2-decenoyl-[acyl-carrier protein] isomerase: fabA; 3-hydroxyacyl-[acyl-carrier-protein] dehydratase: fabZ.
20. trans-Dodec-2-enoyl-[acp] => Dodecanoyl-[acyl-carrier protein]. Dodecanoyl-[acyl-carrier protein] + NAD+ <=> trans-Dodec-2-enoyl-[acp] + NADH + H+ (R04724, EC 1.3.1.9). Catalysed by enoyl-[acyl-carrier protein] reductase I: fabI. Alternatively: Dodecanoyl-[acyl-carrier protein] + NADP+ <=> trans-Dodec-2-enoyl-[acp] + NADPH + H+ (R04725, EC 1.3.1.10). Catalysed by enoyl-[acyl-carrier protein] reductase I: fabI.
21. Dodecanoyl-[acyl-carrier protein] + Malonyl-[acyl-carrier protein] => 3-Oxotetradecanoyl-[acp]. Dodecanoyl-[acyl-carrier protein] + Malonyl-[acyl-carrier protein] <=> 3-Oxotetradecanoyl-[acp] + CO2 + Acyl-carrier protein (R04726, EC 2.3.1.179, 2.3.1.41). Catalysed by 3-oxoacyl-[acyl-carrier-protein] synthase I: GXP72_21415; 3-oxoacyl-[acyl-carrier-protein] synthase II: GXP72_21430.
22. 3-Oxotetradecanoyl-[acp] => (3R)-3-Hydroxytetradecanoyl-[acyl-carrier protein]. (3R)-3-Hydroxytetradecanoyl-[acyl-carrier protein] + NADP+ <=> 3-Oxotetradecanoyl-[acp] + NADPH + H+ (R04566, EC 1.1.1.100). Catalysed by 3-oxoacyl-[acyl-carrier protein] reductase: fabG.
23. (3R)-3-Hydroxytetradecanoyl-[acyl-carrier protein] => trans-Tetradec-2-enoyl-[acp]. (3R)-3-Hydroxytetradecanoyl-[acyl-carrier protein] <=> trans-Tetradec-2-enoyl-[acp] + H2O (R04568, EC 4.2.1.59). Catalysed by 3-hydroxyacyl-[acyl-carrier protein] dehydratase / trans-2-decenoyl-[acyl-carrier protein] isomerase: fabA; 3-hydroxyacyl-[acyl-carrier-protein] dehydratase: fabZ.
24. trans-Tetradec-2-enoyl-[acp] => Tetradecanoyl-[acp]. Tetradecanoyl-[acp] + NAD+ <=> trans-Tetradec-2-enoyl-[acp] + NADH + H+ (R04966, EC 1.3.1.9). Catalysed by enoyl-[acyl-carrier protein] reductase I: fabI. Alternatively: Tetradecanoyl-[acp] + NADP+ <=> trans-Tetradec-2-enoyl-[acp] + NADPH + H+ (R04967, EC 1.3.1.10). Catalysed by enoyl-[acyl-carrier protein] reductase I: fabI.
25. Tetradecanoyl-[acp] + Malonyl-[acyl-carrier protein] => 3-Oxohexadecanoyl-[acp]. Tetradecanoyl-[acp] + Malonyl-[acyl-carrier protein] <=> 3-Oxohexadecanoyl-[acp] + CO2 + Acyl-carrier protein (R04968, EC 2.3.1.179, 2.3.1.41). Catalysed by 3-oxoacyl-[acyl-carrier-protein] synthase I: GXP72_21415; 3-oxoacyl-[acyl-carrier-protein] synthase II: GXP72_21430.
26. 3-Oxohexadecanoyl-[acp] => (3R)-3-Hydroxypalmitoyl-[acyl-carrier protein]. (3R)-3-Hydroxypalmitoyl-[acyl-carrier protein] + NADP+ <=> 3-Oxohexadecanoyl-[acp] + NADPH + H+ (R04543, EC 1.1.1.100). Catalysed by 3-oxoacyl-[acyl-carrier protein] reductase: fabG.
27. (3R)-3-Hydroxypalmitoyl-[acyl-carrier protein] => trans-Hexadec-2-enoyl-[acp]. (3R)-3-Hydroxypalmitoyl-[acyl-carrier protein] <=> trans-Hexadec-2-enoyl-[acp] + H2O (R04544, EC 4.2.1.59). Catalysed by 3-hydroxyacyl-[acyl-carrier protein] dehydratase / trans-2-decenoyl-[acyl-carrier protein] isomerase: fabA; 3-hydroxyacyl-[acyl-carrier-protein] dehydratase: fabZ.
28. trans-Hexadec-2-enoyl-[acp] => Hexadecanoyl-[acp]. Hexadecanoyl-[acp] + NAD+ <=> trans-Hexadec-2-enoyl-[acp] + NADH + H+ (R04969, EC 1.3.1.9). Catalysed by enoyl-[acyl-carrier protein] reductase I: fabI. Alternatively: Hexadecanoyl-[acp] + NADP+ <=> trans-Hexadec-2-enoyl-[acp] + NADPH + H+ (R04970, EC 1.3.1.10). Catalysed by enoyl-[acyl-carrier protein] reductase I: fabI.

beta-Oxidation (module M00087, complete in this genome):
1. Palmitoyl-CoA => trans-Hexadec-2-enoyl-CoA. Reaction R01279.
2. trans-Hexadec-2-enoyl-CoA <=> (S)-3-Hydroxyhexadecanoyl-CoA. (S)-3-Hydroxyhexadecanoyl-CoA <=> trans-Hexadec-2-enoyl-CoA + H2O (R04738, EC 4.2.1.17). Catalysed by 3-hydroxyacyl-CoA dehydrogenase / enoyl-CoA hydratase / 3-hydroxybutyryl-CoA epimerase: fadJ (GXP72_16225); 3-hydroxyacyl-CoA dehydrogenase / enoyl-CoA hydratase / 3-hydroxybutyryl-CoA epimerase / enoyl-CoA isomerase: fadB (GXP72_21735).
3. (S)-3-Hydroxyhexadecanoyl-CoA <=> 3-Oxopalmitoyl-CoA. (S)-3-Hydroxyhexadecanoyl-CoA + NAD+ <=> 3-Oxopalmitoyl-CoA + NADH + H+ (R04737, EC 1.1.1.35). Catalysed by 3-hydroxyacyl-CoA dehydrogenase / enoyl-CoA hydratase / 3-hydroxybutyryl-CoA epimerase: fadJ; 3-hydroxyacyl-CoA dehydrogenase / enoyl-CoA hydratase / 3-hydroxybutyryl-CoA epimerase / enoyl-CoA isomerase: fadB.
4. 3-Oxopalmitoyl-CoA <=> Tetradecanoyl-CoA + Acetyl-CoA. Tetradecanoyl-CoA + Acetyl-CoA <=> CoA + 3-Oxopalmitoyl-CoA (R03991, EC 2.3.1.16). Catalysed by acetyl-CoA acyltransferase: fadI (GXP72_16230), fadA (GXP72_21740).
5. Tetradecanoyl-CoA => trans-Tetradec-2-enoyl-CoA. Reaction R03990.
6. trans-Tetradec-2-enoyl-CoA <=> (S)-3-Hydroxytetradecanoyl-CoA. (S)-3-Hydroxytetradecanoyl-CoA <=> trans-Tetradec-2-enoyl-CoA + H2O (R04740, EC 4.2.1.17). Catalysed by 3-hydroxyacyl-CoA dehydrogenase / enoyl-CoA hydratase / 3-hydroxybutyryl-CoA epimerase: fadJ; 3-hydroxyacyl-CoA dehydrogenase / enoyl-CoA hydratase / 3-hydroxybutyryl-CoA epimerase / enoyl-CoA isomerase: fadB.
7. (S)-3-Hydroxytetradecanoyl-CoA <=> 3-Oxotetradecanoyl-CoA. (S)-3-Hydroxytetradecanoyl-CoA + NAD+ <=> 3-Oxotetradecanoyl-CoA + NADH (R04739, EC 1.1.1.35). Catalysed by 3-hydroxyacyl-CoA dehydrogenase / enoyl-CoA hydratase / 3-hydroxybutyryl-CoA epimerase: fadJ; 3-hydroxyacyl-CoA dehydrogenase / enoyl-CoA hydratase / 3-hydroxybutyryl-CoA epimerase / enoyl-CoA isomerase: fadB.
8. 3-Oxotetradecanoyl-CoA <=> Lauroyl-CoA + Acetyl-CoA. Lauroyl-CoA + Acetyl-CoA <=> CoA + 3-Oxotetradecanoyl-CoA (R03858, EC 2.3.1.16). Catalysed by acetyl-CoA acyltransferase: fadI, fadA.
9. Lauroyl-CoA => 2-trans-Dodecenoyl-CoA. Reaction R03857.
10. 2-trans-Dodecenoyl-CoA <=> (S)-3-Hydroxydodecanoyl-CoA. (S)-3-Hydroxydodecanoyl-CoA <=> 2-trans-Dodecenoyl-CoA + H2O (R04170, EC 4.2.1.17). Catalysed by 3-hydroxyacyl-CoA dehydrogenase / enoyl-CoA hydratase / 3-hydroxybutyryl-CoA epimerase: fadJ; 3-hydroxyacyl-CoA dehydrogenase / enoyl-CoA hydratase / 3-hydroxybutyryl-CoA epimerase / enoyl-CoA isomerase: fadB.
11. (S)-3-Hydroxydodecanoyl-CoA <=> 3-Oxododecanoyl-CoA. (S)-3-Hydroxydodecanoyl-CoA + NAD+ <=> 3-Oxododecanoyl-CoA + NADH + H+ (R04741, EC 1.1.1.35). Catalysed by 3-hydroxyacyl-CoA dehydrogenase / enoyl-CoA hydratase / 3-hydroxybutyryl-CoA epimerase: fadJ; 3-hydroxyacyl-CoA dehydrogenase / enoyl-CoA hydratase / 3-hydroxybutyryl-CoA epimerase / enoyl-CoA isomerase: fadB.
12. 3-Oxododecanoyl-CoA <=> Decanoyl-CoA + Acetyl-CoA. Decanoyl-CoA + Acetyl-CoA <=> CoA + 3-Oxododecanoyl-CoA (R04742, EC 2.3.1.16). Catalysed by acetyl-CoA acyltransferase: fadI, fadA.
13. Decanoyl-CoA => trans-Dec-2-enoyl-CoA. Reaction R04754.
14. trans-Dec-2-enoyl-CoA <=> (S)-Hydroxydecanoyl-CoA. (S)-Hydroxydecanoyl-CoA <=> trans-Dec-2-enoyl-CoA + H2O (R04744, EC 4.2.1.17). Catalysed by 3-hydroxyacyl-CoA dehydrogenase / enoyl-CoA hydratase / 3-hydroxybutyryl-CoA epimerase: fadJ; 3-hydroxyacyl-CoA dehydrogenase / enoyl-CoA hydratase / 3-hydroxybutyryl-CoA epimerase / enoyl-CoA isomerase: fadB.
15. (S)-Hydroxydecanoyl-CoA <=> 3-Oxodecanoyl-CoA. Reaction R04743.
16. 3-Oxodecanoyl-CoA <=> Octanoyl-CoA + Acetyl-CoA. Octanoyl-CoA + Acetyl-CoA <=> CoA + 3-Oxodecanoyl-CoA (R03778, EC 2.3.1.16). Catalysed by acetyl-CoA acyltransferase: fadI, fadA.
17. Octanoyl-CoA => trans-Oct-2-enoyl-CoA. Reaction R03777.
18. trans-Oct-2-enoyl-CoA <=> (S)-3-Hydroxyoctanoyl-CoA. (S)-3-Hydroxyoctanoyl-CoA <=> trans-Oct-2-enoyl-CoA + H2O (R04746, EC 4.2.1.17). Catalysed by 3-hydroxyacyl-CoA dehydrogenase / enoyl-CoA hydratase / 3-hydroxybutyryl-CoA epimerase: fadJ; 3-hydroxyacyl-CoA dehydrogenase / enoyl-CoA hydratase / 3-hydroxybutyryl-CoA epimerase / enoyl-CoA isomerase: fadB.
19. (S)-3-Hydroxyoctanoyl-CoA <=> 3-Oxooctanoyl-CoA. (S)-3-Hydroxyoctanoyl-CoA + NAD+ <=> 3-Oxooctanoyl-CoA + NADH + H+ (R04745, EC 1.1.1.35). Catalysed by 3-hydroxyacyl-CoA dehydrogenase / enoyl-CoA hydratase / 3-hydroxybutyryl-CoA epimerase: fadJ; 3-hydroxyacyl-CoA dehydrogenase / enoyl-CoA hydratase / 3-hydroxybutyryl-CoA epimerase / enoyl-CoA isomerase: fadB.
20. 3-Oxooctanoyl-CoA <=> Hexanoyl-CoA + Acetyl-CoA. Hexanoyl-CoA + Acetyl-CoA <=> CoA + 3-Oxooctanoyl-CoA (R04747, EC 2.3.1.16). Catalysed by acetyl-CoA acyltransferase: fadI, fadA.
21. Hexanoyl-CoA => trans-Hex-2-enoyl-CoA. Reaction R04751.
22. trans-Hex-2-enoyl-CoA <=> (S)-Hydroxyhexanoyl-CoA. (S)-Hydroxyhexanoyl-CoA <=> trans-Hex-2-enoyl-CoA + H2O (R04749, EC 4.2.1.17). Catalysed by 3-hydroxyacyl-CoA dehydrogenase / enoyl-CoA hydratase / 3-hydroxybutyryl-CoA epimerase: fadJ; 3-hydroxyacyl-CoA dehydrogenase / enoyl-CoA hydratase / 3-hydroxybutyryl-CoA epimerase / enoyl-CoA isomerase: fadB.
23. (S)-Hydroxyhexanoyl-CoA <=> 3-Oxohexanoyl-CoA. (S)-Hydroxyhexanoyl-CoA + NAD+ <=> 3-Oxohexanoyl-CoA + NADH + H+ (R04748, EC 1.1.1.35). Catalysed by 3-hydroxyacyl-CoA dehydrogenase / enoyl-CoA hydratase / 3-hydroxybutyryl-CoA epimerase: fadJ; 3-hydroxyacyl-CoA dehydrogenase / enoyl-CoA hydratase / 3-hydroxybutyryl-CoA epimerase / enoyl-CoA isomerase: fadB.
24. 3-Oxohexanoyl-CoA <=> Butanoyl-CoA + Acetyl-CoA. Acetyl-CoA + Butanoyl-CoA <=> CoA + 3-Oxohexanoyl-CoA (R01177, EC 2.3.1.16). Catalysed by acetyl-CoA acyltransferase: fadI, fadA.
25. Butanoyl-CoA <=> Crotonoyl-CoA. Reaction R01175.
26. Crotonoyl-CoA <=> (S)-3-Hydroxybutanoyl-CoA. (S)-3-Hydroxybutanoyl-CoA <=> Crotonoyl-CoA + H2O (R03026, EC 4.2.1.17). Catalysed by 3-hydroxyacyl-CoA dehydrogenase / enoyl-CoA hydratase / 3-hydroxybutyryl-CoA epimerase: fadJ; 3-hydroxyacyl-CoA dehydrogenase / enoyl-CoA hydratase / 3-hydroxybutyryl-CoA epimerase / enoyl-CoA isomerase: fadB.
27. (S)-3-Hydroxybutanoyl-CoA <=> Acetoacetyl-CoA. (S)-3-Hydroxybutanoyl-CoA + NAD+ <=> Acetoacetyl-CoA + NADH + H+ (R01975, EC 1.1.1.35). Catalysed by 3-hydroxyacyl-CoA dehydrogenase / enoyl-CoA hydratase / 3-hydroxybutyryl-CoA epimerase: fadJ; 3-hydroxyacyl-CoA dehydrogenase / enoyl-CoA hydratase / 3-hydroxybutyryl-CoA epimerase / enoyl-CoA isomerase: fadB.
28. Acetoacetyl-CoA <=> Acetyl-CoA. 2 Acetyl-CoA <=> CoA + Acetoacetyl-CoA (R00238, EC 2.3.1.16). Catalysed by acetyl-CoA acyltransferase: fadI, fadA.

Fatty acid biosynthesis, initiation (module M00082, partly present):
1. Acetyl-CoA => Malonyl-CoA. ATP + Acetyl-CoA + HCO3- <=> ADP + Orthophosphate + Malonyl-CoA (R00742, EC 6.4.1.2). Catalysed by acetyl-CoA carboxylase, biotin carboxylase subunit: accC (GXP72_20570); acetyl-CoA carboxylase carboxyl transferase subunit beta: accD (GXP72_16140); acetyl-CoA carboxylase biotin carboxyl carrier protein: accB (GXP72_20565).
2. Malonyl-CoA => Malonyl-[acyl-carrier protein]. Malonyl-CoA + Acyl-carrier protein <=> CoA + Malonyl-[acyl-carrier protein] (R01626, EC 2.3.1.39). Catalysed by [acyl-carrier-protein] S-malonyltransferase: fabD (GXP72_08720).
3. From the substrate of step 1: Acetyl-CoA => Acetyl-[acyl-carrier protein]. Reaction R01624.
4. Acetyl-[acyl-carrier protein] + Malonyl-[acyl-carrier protein] => Acetoacetyl-[acp]. Reaction R04355 (GXP72_21415, GXP72_21430), as in step 1 of module M00083.
- Alternative to steps 3-4: Acetyl-CoA + Malonyl-[acyl-carrier protein] => Acetoacetyl-[acp]. Acetyl-CoA + Malonyl-[acyl-carrier protein] <=> Acetoacetyl-[acp] + CoA + CO2 (R10707, EC 2.3.1.180). Catalysed by acetoacetyl-[acyl-carrier protein] synthase: GXP72_02305.

Further reactions:
- Hexadecanoic acid => Palmitoyl-CoA. ATP + Hexadecanoic acid + CoA <=> AMP + Palmitoyl-CoA + Diphosphate (R01280, EC 6.2.1.3). Catalysed by long-chain-fatty-acid---CoA ligase: fadD (GXP72_13935).
- Hexadecanoyl-[acp] => 3-Oxostearoyl-[acp]. Hexadecanoyl-[acp] + Malonyl-[acyl-carrier protein] <=> 3-Oxostearoyl-[acp] + Acyl-carrier protein + CO2 (R07762, EC 2.3.1.179, 2.3.1.41). Catalysed by 3-oxoacyl-[acyl-carrier-protein] synthase I: GXP72_21415; 3-oxoacyl-[acyl-carrier-protein] synthase II: GXP72_21430.
- 3-Oxostearoyl-[acp] => (3R)-3-Hydroxyoctadecanoyl-[acyl-carrier protein]. 3-Oxostearoyl-[acp] + NADPH + H+ <=> (3R)-3-Hydroxyoctadecanoyl-[acyl-carrier protein] + NADP+ (R07763, EC 1.1.1.100). Catalysed by 3-oxoacyl-[acyl-carrier protein] reductase: fabG.
- (3R)-3-Hydroxyoctadecanoyl-[acyl-carrier protein] => (2E)-Octadecenoyl-[acp]. (3R)-3-Hydroxyoctadecanoyl-[acyl-carrier protein] <=> (2E)-Octadecenoyl-[acp] + H2O (R07764, EC 2.3.1.-, 4.2.1.-). Catalysed by 3-hydroxyacyl-[acyl-carrier-protein] dehydratase: fabZ.
- (2E)-Octadecenoyl-[acp] => Octadecanoyl-[acyl-carrier protein]. (2E)-Octadecenoyl-[acp] + NADH + H+ <=> Octadecanoyl-[acyl-carrier protein] + NAD+ (R07765, EC 1.3.1.9). Catalysed by enoyl-[acyl-carrier protein] reductase I: fabI.

Modules complete in this genome:
- beta-Oxidation, acyl-CoA synthesis (M00086)
- Fatty acid biosynthesis, elongation (M00083)
- beta-Oxidation (M00087)
